One subsystem of EMBL GEMs Schlesneria paludicola DSM 18645, a genome-scale metabolic model of Schlesneria paludicola DSM 18645: 16 reactions and 13 genes.
The model file names no subsystems; reactions are grouped by the subsystem or pathway that their identifiers have in BiGG, VMH, KEGG or MetaCyc, so a group may be only a fragment of its pathway.

- (R)-2,3-Dihydroxy-3-methylbutanoate → 3-Methyl-2-oxobutanoate + H2O in the cytosol. Dihydroxy-acid dehydratase (2,3-dihydroxy-3-methylbutanoate) (EC 4.2.1.9), encoded by WP_010585112.1 or WP_010585166.1 or WP_010587527.1.
- 3-Methyl-2-oxobutanoate + Acetyl-CoA + H2O → 3-Carboxy-3-hydroxy-4-methylpentanoate + CoA + H+ in the cytosol. 2-isopropylmalate synthase (EC 2.3.3.13), encoded by WP_010586663.1 or WP_010587865.1.
- 2-Isopropylmaleate + H2O ⇌ 3-Carboxy-3-hydroxy-4-methylpentanoate in the cytosol. 2-isopropylmalate hydratase (EC 4.2.1.33), encoded by WP_010581619.1 and WP_010585955.1.
- 2-Oxoglutarate + L-Valine ⇌ 3-Methyl-2-oxobutanoate + L-Glutamate in the cytosol. Valine transaminase (EC 2.6.1.6), encoded by WP_010587861.1.
- 3-Methyl-2-oxobutanoate + L-Alanine → Pyruvate + L-Valine in the cytosol. Valine-pyruvate aminotransferase (EC 2.6.1.66), encoded by WP_010584374.1.
- 2-Oxobutanoate + H+ + Pyruvate → (S)-2-Aceto-2-hydroxybutanoate + CO2 in the cytosol. 2-aceto-2-hydroxybutanoate synthase (EC 2.2.1.6), no gene assigned.
- (S)-2-Aceto-2-hydroxybutanoate + H+ + NADPH ⇌ (R)-2,3-Dihydroxy-3-methylpentanoate + NADP+ in the cytosol. Ketol-acid reductoisomerase (2-Acetolactate) (EC 1.1.1.86), encoded by WP_010583756.1.
- (R)-2,3-Dihydroxy-3-methylpentanoate → (S)-3-Methyl-2-oxopentanoate + H2O in the cytosol. Dihydroxy-acid dehydratase (2,3-dihydroxy-3-methylpentanoate) (EC 4.2.1.9), encoded by WP_010585112.1 or WP_010585166.1 or WP_010587527.1.
- 2-Oxoglutarate + L-Isoleucine ⇌ (S)-3-Methyl-2-oxopentanoate + L-Glutamate in the cytosol. Isoleucine transaminase (EC 2.6.1.42), encoded by WP_010587861.1.
- 2-Oxoglutarate + L-Leucine ⇌ 4-Methyl-2-oxopentanoate + L-Glutamate in the cytosol. Leucine transaminase (EC 2.6.1.67), encoded by WP_010587861.1.
- H+ + 2 Pyruvate → (S)-2-Acetolactate + CO2 in the cytosol. Acetolactate synthase (EC 2.2.1.6), no gene assigned.
- (R)-2,3-Dihydroxy-3-methylbutanoate + NADP+ ⇌ (S)-2-Acetolactate + H+ + NADPH in the cytosol. Ketol-acid reductoisomerase (2,3-dihydroxy-3-methylbutanoate) (EC 1.1.1.86), encoded by WP_010583756.1.
- 3-Carboxy-2-hydroxy-4-methylpentanoate + NAD+ → 3-Carboxy-4-methyl-2-oxopentanoate + H+ + NADH in the cytosol. 3-isopropylmalate dehydrogenase (EC 1.1.1.85), encoded by WP_010585411.1.
- 3-Carboxy-4-methyl-2-oxopentanoate + H+ → 4-Methyl-2-oxopentanoate + CO2 in the cytosol. 2-Oxo-4-methyl-3-carboxypentanoate decarboxylation (EC 1.1.1.85), spontaneous (no gene).
- 3-Carboxy-2-hydroxy-4-methylpentanoate ⇌ 2-Isopropylmaleate + H2O in the cytosol. 3-isopropylmalate dehydratase (EC 4.2.1.33), encoded by WP_010581619.1 and WP_010585955.1.
- L-Threonine → 2-Oxobutanoate + Ammonium in the cytosol. L-threonine deaminase (EC 4.3.1.19), encoded by WP_010581613.1 or WP_010582921.1.

Genes: WP_010585112.1, WP_010585166.1, WP_010587527.1, WP_010587861.1, WP_010585411.1, WP_010581619.1, WP_010585955.1, WP_010586663.1, WP_010587865.1, WP_010583756.1, WP_010581613.1, WP_010582921.1, WP_010584374.1

Subsystem: Valine, leucine, and isoleucine metabolism